A KEGG organism pathway
Organism: Campylobacter concisus ATCC 33237 (Prokaryotes > Bacteria > Campylobacterota > Campylobacter)
Projected from a reference pathway through KEGG orthologs, so not all of it need apply to this organism.

[Reactions]
  L-Glutamate <=> Ammonia + 2-Oxoglutarate. L-Glutamate + NADP+ + H2O <=> 2-Oxoglutarate + Ammonia + NADPH + H+ (R00248, EC 1.4.1.4). Catalysed by glutamate dehydrogenase (NADP+): gdhA (CCON33237_0145).
  L-Glutamate => L-Glutamine. ATP + L-Glutamate + Ammonia <=> ADP + Orthophosphate + L-Glutamine (R00253, EC 6.3.1.2). Catalysed by glutamine synthetase: glnA (CCON33237_0876).
  L-Glutamine => Ammonia + L-Glutamate. L-Glutamine + H2O <=> L-Glutamate + Ammonia (R00256, EC 3.5.1.2, 6.3.5.5). Catalysed by carbamoyl-phosphate synthase large subunit: carB (CCON33237_0290); carbamoyl-phosphate synthase small subunit: carA (CCON33237_0293); phosphoribosylformylglycinamidine synthase subunit PurQ / glutaminase: purQ (CCON33237_0976).
  L-Glutamine => Carbamoyl phosphate. 2 ATP + L-Glutamine + HCO3- + H2O <=> 2 ADP + Orthophosphate + L-Glutamate + Carbamoyl phosphate (R00575, EC 6.3.5.5). Catalysed by carbamoyl-phosphate synthase large subunit: carB; carbamoyl-phosphate synthase small subunit: carA.
  L-Glutamine => D-Glucosamine 6-phosphate. L-Glutamine + D-Fructose 6-phosphate <=> L-Glutamate + D-Glucosamine 6-phosphate (R00768, EC 2.6.1.16). Catalysed by glutamine---fructose-6-phosphate transaminase (isomerizing): glmS (CCON33237_1221).
  L-Glutamine => 5-Phosphoribosylamine. 5-Phosphoribosylamine + Diphosphate + L-Glutamate <=> L-Glutamine + 5-Phospho-alpha-D-ribose 1-diphosphate + H2O (R01072, EC 2.4.2.14). Catalysed by amidophosphoribosyltransferase: purF (CCON33237_0267).
  L-Aspartate <=> Oxaloacetate. L-Aspartate + 2-Oxoglutarate <=> Oxaloacetate + L-Glutamate (R00355, EC 2.6.1.1). Catalysed by aspartate aminotransferase: aspB (CCON33237_0913).
  L-Asparagine => L-Aspartate. L-Asparagine + H2O <=> L-Aspartate + Ammonia (R00485, EC 3.5.1.1). Catalysed by L-asparaginase: ansB (CCON33237_1259).
  L-Aspartate => Fumarate. L-Aspartate <=> Fumarate + Ammonia (R00490, EC 4.3.1.1). Catalysed by aspartate ammonia-lyase: aspA (CCON33237_1352).
  L-Aspartate => N6-(1,2-Dicarboxyethyl)-AMP. GTP + IMP + L-Aspartate <=> GDP + Orthophosphate + N6-(1,2-Dicarboxyethyl)-AMP (R01135, EC 6.3.4.4). Catalysed by adenylosuccinate synthase: purA (CCON33237_0334).
  N6-(1,2-Dicarboxyethyl)-AMP => Fumarate. N6-(1,2-Dicarboxyethyl)-AMP <=> Fumarate + AMP (R01083, EC 4.3.2.2). Catalysed by adenylosuccinate lyase: purB (CCON33237_1816).
  L-Aspartate => N-Carbamoyl-L-aspartate. Carbamoyl phosphate + L-Aspartate <=> Orthophosphate + N-Carbamoyl-L-aspartate (R01397, EC 2.1.3.2). Catalysed by aspartate carbamoyltransferase catalytic subunit: pyrB (CCON33237_1297).
  L-Aspartate => N-(L-Arginino)succinate. ATP + L-Citrulline + L-Aspartate <=> AMP + Diphosphate + N-(L-Arginino)succinate (R01954, EC 6.3.4.5). Catalysed by argininosuccinate synthase: argG (CCON33237_0941).
  N-(L-Arginino)succinate => Fumarate. N-(L-Arginino)succinate <=> Fumarate + L-Arginine (R01086, EC 4.3.2.1). Catalysed by argininosuccinate lyase: argH (CCON33237_0504).

This pathway is Alanine, aspartate and glutamate metabolism - Campylobacter concisus ATCC 33237.
KEGG pathway ccoc00250
Class: Metabolism > Amino acid metabolism
